One subsystem of AGORA2 Cutibacterium acnes HL063PA2, a genome-scale metabolic model of Cutibacterium acnes HL063PA2, version 2.01: 13 reactions and 19 genes.

- 2,3-bisphosphonato-D-glycerate(5-) + ATP + proton <-> ADP + Cyclic 2,3-bisphospho-D-glycerate + hydrogenphosphate in the cytosol. cyclic 2,3-diphosphoglycerate synthase, encoded by HMPREF9612_RS06080 or WP_002518734.1.
- L-arginine + Glyceraldehyde 3-phosphate <-> proton + L-N2-(2-Carboxyethyl)arginine + hydrogenphosphate in the cytosol. D-Glyceraldehyde 3-phosphate phosphatase, encoded by WP_002517919.1 or HMPREF9612_RS00835.
- Carbon dioxide + Water <-> proton + Bicarbonate in the cytosol. Carboxylic Acid Dissociation (EC 4.2.1.1), encoded by WP_002538419.1 or WP_002520361.1.
- Peptidylproline-(Omega=0) <-> Peptidylproline-(Omega=180) in the cytosol. Peptidylproline Cis-Trans-Isomerase (EC 5.2.1.8), encoded by WP_002525657.1.
- Peptide-2-[3-Carboxy-3-(Methylammonio)Propyl]-L-Histidine + S-Adenosyl-L-homocysteine + proton <-> Peptide-2-(3-Carboxy-3-Aminopropyl)-L-Histidine + S-Adenosyl-L-methionine in the cytosol. S-Adenosyl-L-Methionine:2- (3-Carboxy-3-Aminopropyl)-L-Histidine Methyltransferase (EC 2.1.1.98), encoded by WP_002522758.1.
- tRNA-Uridine + S-Adenosyl-L-methionine <-> 5-Methylthioadenosine + 5 proton + tRNA 3-(3-amino-3-carboxypropyl)-uridine in the cytosol. S-Adenosyl-L-methionine:tRNA-uridine 3-(3-amino-3-carboxypropyl)transferase, encoded by HMPREF9612_RS03135.
- 2-Hydroxymethylnaphthalene + Nicotinamide adenine dinucleotide <-> 2-Naphthaldehyde + proton + Nicotinamide adenine dinucleotide - reduced in the cytosol. alcohol:NAD+ oxidoreductase, encoded by WP_002515577.1 or HMPREF9612_RS05190 or WP_002520084.1 or HMPREF9612_RS10670 or HMPREF9612_RS07630.
- 1-Hydroxymethylnaphthalene + Nicotinamide adenine dinucleotide <-> 1-Naphthaldehyde + proton + Nicotinamide adenine dinucleotide - reduced in the cytosol. alcohol:NAD+ oxidoreductase, encoded by WP_002515577.1 or WP_002520084.1 or HMPREF9612_RS05190 or HMPREF9612_RS10670 or HMPREF9612_RS07630.
- Nicotinamide adenine dinucleotide + Peptide diphthamide <-> proton + Nicotinamide + Peptide N-(ADP-D-ribosyl)diphthamide in the cytosol. NAD+:peptide-diphthamide N-(ADP-D-ribosyl)transferase, encoded by WP_002516498.1 or HMPREF9612_RS00175.
- Primary alcohol + Nicotinamide adenine dinucleotide <-> Aldehyde + proton + Nicotinamide adenine dinucleotide - reduced in the cytosol. primary_alcohol:NAD+ oxidoreductase, encoded by WP_002520084.1 or WP_002515577.1 or HMPREF9612_RS05190 or HMPREF9612_RS10670 or HMPREF9612_RS07630.
- [Acetyl-CoA carboxylase] phosphate + Water <-> [Acetyl-CoA carboxylase] + proton + hydrogenphosphate in the cytosol. [Acetyl-CoA carboxylase] phosphate phosphohydrolase, encoded by WP_002514537.1.
- Hydrogen peroxide + methanol -> formaldehyde + 2 Water in the cytosol. Peroxidase (Multiple Substrates) (EC 1.11.1.21, 1.11.1.6, 1.11.1.7), encoded by WP_002524601.1 or HMPREF9612_RS07275.
- Secondary alcohol + Nicotinamide adenine dinucleotide <-> proton + Ketone + Nicotinamide adenine dinucleotide - reduced in the cytosol. Secondary_alcohol:NAD+ oxidoreductase, encoded by HMPREF9612_RS05190 or WP_002515577.1 or WP_002520084.1 or HMPREF9612_RS07630 or HMPREF9612_RS10670.

Subsystem: Miscellaneous